One subsystem of Path2Models BMID000000142369, a genome-scale metabolic model of Mycobacterium bovis BCG str. Korea 1168P: 3 reactions and 1 gene.
The model assigns no subsystems; reactions are grouped by the KEGG pathway of their KEGG reaction, so a group may be only a fragment of its pathway. Arrows are two-way because the pipeline did not curate directions.

1. Geranylgeranyl-diphosphate:geranylgeranyl-diphosphate geranylgeranyltransferase, EC 2.5.1.32, 2.5.1.99
   2 Geranylgeranyl diphosphate <=> diphosphate(3-) + (1R,2R,3R)-prephytoene diphosphate  (intracellular)
   Genes: K60_035350

2. prephytoene diphosphate:geranylgeranyl-diphosphate geranylgeranyltransferase, EC 2.5.1.32
   diphosphate(3-) + 15-cis-phytoene <=> (1R,2R,3R)-prephytoene diphosphate  (intracellular)
   Genes: K60_035350

3. prephytoene diphosphate:geranylgeranyl-diphosphate geranylgeranyltransferase, EC 2.5.1.32, 2.5.1.99
   diphosphate(3-) + all-trans-phytoene <=> (1R,2R,3R)-prephytoene diphosphate  (intracellular)
   Genes: K60_035350

Subsystem: Carotenoid biosynthesis